Pathway: Aminoacyl-tRNA biosynthesis - Serratia fonticola DSM 4576
KEGG pathway sfw00970
Organism: Serratia fonticola DSM 4576 (Prokaryotes > Bacteria > Enterobacteria > Serratia)
The steps and any description are KEGG's general ones. This genome's genes are matched to them by orthology.
Class: Genetic Information Processing > Translation

## Reactions
L-Tyrosine => L-Tyrosyl-tRNA(Tyr). ATP + L-Tyrosine + tRNA(Tyr) <=> AMP + Diphosphate + L-Tyrosyl-tRNA(Tyr) (R02918, EC 6.1.1.1). Catalysed by tyrosyl-tRNA synthetase: WN53_20285.
L-Alanine => L-Alanyl-tRNA. ATP + L-Alanine + tRNA(Ala) <=> AMP + Diphosphate + L-Alanyl-tRNA (R03038, EC 6.1.1.7). Catalysed by alanyl-tRNA synthetase: WN53_13120, WN53_24505.
L-Arginine => L-Arginyl-tRNA(Arg). ATP + L-Arginine + tRNA(Arg) <=> AMP + Diphosphate + L-Arginyl-tRNA(Arg) (R03646, EC 6.1.1.19). Catalysed by arginyl-tRNA synthetase: WN53_22740.
L-Asparagine => L-Asparaginyl-tRNA(Asn). ATP + L-Asparagine + tRNA(Asn) <=> AMP + Diphosphate + L-Asparaginyl-tRNA(Asn) (R03648, EC 6.1.1.22). Catalysed by asparaginyl-tRNA synthetase: WN53_17930.
L-Asparaginyl-tRNA(Asn) => L-Aspartyl-tRNA(Asn). L-Asparaginyl-tRNA(Asn) + L-Glutamate + Orthophosphate + ADP <=> L-Aspartyl-tRNA(Asn) + L-Glutamine + ATP + H2O (R04212, EC 6.3.5.6). Catalysed by aspartyl-tRNA(Asn)/glutamyl-tRNA(Gln) amidotransferase subunit A: WN53_00315.
L-Cysteine => L-Cysteinyl-tRNA(Cys). ATP + L-Cysteine + tRNA(Cys) <=> AMP + Diphosphate + L-Cysteinyl-tRNA(Cys) (R03650, EC 6.1.1.16). Catalysed by cysteinyl-tRNA synthetase: cysS (WN53_14765).
L-Glutamine => Glutaminyl-tRNA. ATP + L-Glutamine + tRNA(Gln) <=> AMP + Diphosphate + Glutaminyl-tRNA (R03652, EC 6.1.1.18). Catalysed by glutaminyl-tRNA synthetase: WN53_15550.
Glutaminyl-tRNA => L-Glutamyl-tRNA(Gln). Glutaminyl-tRNA + L-Glutamate + Orthophosphate + ADP <=> L-Glutamyl-tRNA(Gln) + L-Glutamine + ATP + H2O (R03905, EC 6.3.5.7). Catalysed by aspartyl-tRNA(Asn)/glutamyl-tRNA(Gln) amidotransferase subunit A: WN53_00315.
Glycine => Glycyl-tRNA(Gly). ATP + Glycine + tRNA(Gly) <=> AMP + Diphosphate + Glycyl-tRNA(Gly) (R03654, EC 6.1.1.14). Catalysed by glycyl-tRNA synthetase alpha chain: WN53_08140; glycyl-tRNA synthetase beta chain: glyS (WN53_08145).
L-Histidine => L-Histidyl-tRNA(His). ATP + L-Histidine + tRNA(His) <=> AMP + Diphosphate + L-Histidyl-tRNA(His) (R03655, EC 6.1.1.21). Catalysed by histidyl-tRNA synthetase: hisS (WN53_00715).
L-Isoleucine => L-Isoleucyl-tRNA(Ile). ATP + L-Isoleucine + tRNA(Ile) <=> AMP + Diphosphate + L-Isoleucyl-tRNA(Ile) (R03656, EC 6.1.1.5). Catalysed by isoleucyl-tRNA synthetase: ileS (WN53_11790).
L-Leucine => L-Leucyl-tRNA. ATP + L-Leucine + tRNA(Leu) <=> AMP + Diphosphate + L-Leucyl-tRNA (R03657, EC 6.1.1.4). Catalysed by leucyl-tRNA synthetase: leuS (WN53_15415).
L-Lysine => L-Lysyl-tRNA. ATP + L-Lysine + tRNA(Lys) <=> AMP + Diphosphate + L-Lysyl-tRNA (R03658, EC 6.1.1.6). Catalysed by lysyl-tRNA synthetase, class II: lysS (WN53_02280).
L-Methionine => L-Methionyl-tRNA. ATP + L-Methionine + tRNA(Met) <=> AMP + Diphosphate + L-Methionyl-tRNA (R03659, EC 6.1.1.10). Catalysed by methionyl-tRNA synthetase: metG (WN53_17100).
L-Methionyl-tRNA + 10-Formyltetrahydrofolate <=> Tetrahydrofolate + N-Formylmethionyl-tRNA (R03940, EC 2.1.2.9). Catalysed by methionyl-tRNA formyltransferase: fmt (WN53_05690).
L-Phenylalanine => L-Phenylalanyl-tRNA(Phe). ATP + L-Phenylalanine + tRNA(Phe) <=> AMP + Diphosphate + L-Phenylalanyl-tRNA(Phe) (R03660, EC 6.1.1.20). Catalysed by phenylalanyl-tRNA synthetase alpha chain: WN53_19920; phenylalanyl-tRNA synthetase beta chain: pheT (WN53_19925).
L-Proline => L-Prolyl-tRNA(Pro). ATP + L-Proline + tRNA(Pro) <=> AMP + Diphosphate + L-Prolyl-tRNA(Pro) (R03661, EC 6.1.1.15). Catalysed by prolyl-tRNA synthetase: WN53_01595.
L-Serine => L-Seryl-tRNA(Ser). ATP + L-Serine + tRNA(Ser) <=> AMP + Diphosphate + L-Seryl-tRNA(Ser) (R03662, EC 6.1.1.11). Catalysed by seryl-tRNA synthetase: WN53_17725.
L-Threonine => L-Threonyl-tRNA(Thr). ATP + L-Threonine + tRNA(Thr) <=> AMP + Diphosphate + L-Threonyl-tRNA(Thr) (R03663, EC 6.1.1.3). Catalysed by threonyl-tRNA synthetase: thrS (WN53_19900).
L-Tryptophan => L-Tryptophanyl-tRNA(Trp). ATP + L-Tryptophan + tRNA(Trp) <=> AMP + Diphosphate + L-Tryptophanyl-tRNA(Trp) (R03664, EC 6.1.1.2). Catalysed by tryptophanyl-tRNA synthetase: WN53_16435, WN53_06150.
L-Valine => L-Valyl-tRNA(Val). ATP + L-Valine + tRNA(Val) <=> AMP + Diphosphate + L-Valyl-tRNA(Val) (R03665, EC 6.1.1.9). Catalysed by valyl-tRNA synthetase: WN53_11040.
L-Aspartate => L-Aspartyl-tRNA(Asp). tRNA(Asp) + L-Aspartate + ATP <=> L-Aspartyl-tRNA(Asp) + Diphosphate + AMP (R05577, EC 6.1.1.12). Catalysed by aspartyl-tRNA synthetase: WN53_22695.
L-Glutamate => L-Glutamyl-tRNA(Glu). tRNA(Glu) + L-Glutamate + ATP <=> L-Glutamyl-tRNA(Glu) + Diphosphate + AMP (R05578, EC 6.1.1.17). Catalysed by glutamyl-tRNA synthetase: gltX (WN53_26435).
L-Serine => L-Seryl-tRNA(Sec). ATP + L-Serine + tRNA(Sec) <=> AMP + Diphosphate + L-Seryl-tRNA(Sec) (R08218, EC 6.1.1.11). Catalysed by seryl-tRNA synthetase: WN53_17725.
L-Seryl-tRNA(Sec) => L-Selenocysteinyl-tRNA(Sec). L-Seryl-tRNA(Sec) + Selenophosphoric acid <=> L-Selenocysteinyl-tRNA(Sec) + Orthophosphate (R08219, EC 2.9.1.1). Catalysed by L-seryl-tRNA(Ser) seleniumtransferase: WN53_08250, WN53_04885.

## Other genes on the map
WN53_26425: tRNA-Ala [K14218]
WN53_26430: tRNA-Ala [K14218]
WN53_01550: tRNA-Ala [K14218]
WN53_06865: tRNA-Ala [K14218]
WN53_10010: tRNA-Ala [K14218]
WN53_13135: tRNA-Arg [K14219]
WN53_13145: tRNA-Arg [K14219]
WN53_13140: tRNA-Arg [K14219]
WN53_26265: tRNA-Arg [K14219]
WN53_14810: tRNA-Arg [K14219]
WN53_09270: tRNA-Arg [K14219]
WN53_24375: tRNA-Asn [K14220]
WN53_24740: tRNA-Asn [K14220]
WN53_24630: tRNA-Asn [K14220]
WN53_24470: tRNA-Asn [K14220]
WN53_06850: tRNA-Asp [K14221]
WN53_13290: tRNA-Asp [K14221]
WN53_13370: tRNA-Asp [K14221]
WN53_18965: tRNA-Cys [K14222]
WN53_15485: tRNA-Gln [K14223]
WN53_15495: tRNA-Gln [K14223]
WN53_15500: tRNA-Gln [K14223]
WN53_15505: tRNA-Gln [K14223]
WN53_05645: tRNA-Glu [K14224]
WN53_07640: tRNA-Glu [K14224]
WN53_13275: tRNA-Glu [K14224]
WN53_09810: tRNA-Glu [K14224]
WN53_02275: tRNA-Gly [K14225]
WN53_09855: tRNA-Gly [K14225]
WN53_10265: tRNA-Gly [K14225]
WN53_18960: tRNA-Gly [K14225]
WN53_10275: tRNA-Gly [K14225]
WN53_10270: tRNA-Gly [K14225]
WN53_09275: tRNA-His [K14226]
WN53_01555: tRNA-Ile [K14227]
WN53_10005: tRNA-Ile [K14227]
WN53_06870: tRNA-Ile [K14227]
WN53_10585: tRNA-Leu [K14228]
WN53_15510: tRNA-Leu [K14228]
WN53_18970: tRNA-Leu [K14228]
WN53_11190: tRNA-Leu [K14228]
WN53_09280: tRNA-Leu [K14228]
WN53_11525: tRNA-Leu [K14228]
WN53_11530: tRNA-Leu [K14228]
WN53_11535: tRNA-Leu [K14228]
WN53_15850: tRNA-Lys [K14229]
WN53_15855: tRNA-Lys [K14229]
WN53_15875: tRNA-Lys [K14229]
WN53_15865: tRNA-Lys [K14229]
WN53_15870: tRNA-Lys [K14229]
WN53_26455: tRNA-Lys [K14229]
WN53_04405: tRNA-Met [K14230]
WN53_15490: tRNA-Met [K14230]
WN53_15515: tRNA-Met [K14230]
WN53_01875: tRNA-Met [K14230]
WN53_01885: tRNA-Met [K14230]
WN53_10590: tRNA-Met [K14230]
WN53_01880: tRNA-Met [K14230]
WN53_03290: tRNA-Phe [K14231]
WN53_10125: tRNA-Phe [K14231]
WN53_25180: tRNA-Pro [K14232]
WN53_08995: tRNA-Pro [K14232]
WN53_09285: tRNA-Pro [K14232]
WN53_25410: tRNA-Ser [K14233]
WN53_18110: tRNA-Ser [K14233]
WN53_22910: tRNA-Ser [K14233]
WN53_22800: tRNA-Ser [K14233]
WN53_13130: tRNA-Ser [K14233]
WN53_09845: tRNA-Thr [K14234]
WN53_25200: tRNA-Thr [K14234]
WN53_09860: tRNA-Thr [K14234]
WN53_05630: tRNA-Thr [K14234]
WN53_06845: tRNA-Trp [K14235]
WN53_09850: tRNA-Tyr [K14236]
WN53_22290: tRNA-Tyr [K14236]
WN53_22295: tRNA-Tyr [K14236]
WN53_15860: tRNA-Val [K14237]
WN53_26450: tRNA-Val [K14237]
WN53_26445: tRNA-Val [K14237]
WN53_26440: tRNA-Val [K14237]
WN53_20135: tRNA-Val [K14237]
WN53_20130: tRNA-Val [K14237]
